Eubacterium_hallii_DSM_3353_SEED_model (Waschina/gapseqEval): Cysteine and methionine metabolism
Organism: Anaerobutyricum hallii DSM 3353
16 reactions and 19 genes.
The model file names no subsystems; reactions are grouped by the subsystem or pathway that their identifiers have in BiGG, VMH, KEGG or MetaCyc, so a group may be only a fragment of its pathway.

1. acetyl CoA L serine O acetyltransferase, EC 2.3.1.30
   Acetyl-CoA + L-Serine => CoA + O-Acetyl-L-serine  (cytosol_0)
   Genes: fig|411469.11.peg.42

2. O3 acetyl L serine hydrogen sulfide 2 amino 2 carboxyethyltransferase, EC 2.5.1.47, 2.5.1.65
   H2S + O-Acetyl-L-serine => Acetate + L-Cysteine  (cytosol_0)
   Genes: fig|411469.11.peg.95 or fig|411469.11.peg.441

3. Methylthioadenosine methylthioribohydrolase, EC 3.2.2.16, 3.2.2.9
   H2O + 5-Methylthioadenosine <=> Adenine + 5-Methylthio-D-ribose  (cytosol_0)
   Genes: fig|411469.11.peg.2942 and fig|411469.11.peg.2942

4. S-Adenosyl-L-homocysteine homocysteinylribohydrolase, EC 3.2.2.9
   H2O + S-Adenosyl-homocysteine <=> Adenine + S-Ribosylhomocysteine  (cytosol_0)
   Genes: fig|411469.11.peg.2942 and fig|411469.11.peg.2942

5. ATP:S5-methyl-5-thio-D-ribose 1-phosphotransferase, EC 2.7.1.100
   ATP + 5-Methylthio-D-ribose <=> ADP + H+ + methylthioribose-1-phosphate  (cytosol_0)
   Genes: fig|411469.11.peg.80

6. Acetyl-CoA:L-homoserine O-acetyltransferase, EC 2.3.1.31
   Acetyl-CoA + L-Homoserine => CoA + O-Acetyl-L-homoserine  (cytosol_0)
   Genes: fig|411469.11.peg.1436

7. O acetyl L homoserine acetate lyase L homocysteine forming
   H2S2O3 + O-Acetyl-L-homoserine + trdrd => Acetate + H+ + Sulfite + Homocysteine + trdox  (cytosol_0)
   Genes: fig|411469.11.peg.89 or fig|411469.11.peg.1657 or fig|411469.11.peg.440

8. 3-Mercaptopyruvate:cyanide sulfurtransferase, EC 2.8.1.2
   Sulfite + Mercaptopyruvate <=> Pyruvate + H2S2O3  (cytosol_0)
   Genes: fig|411469.11.peg.450

9. 3-sulfolactate bisulfite-lyase, EC 4.4.1.24
   3-Sulfolactate <=> Pyruvate + Sulfite  (cytosol_0)
   Genes: fig|411469.11.peg.343

10. 5-Methyltetrahydrofolate:L-homocysteine S-methyltransferase, EC 2.1.1.13
   Homocysteine + 5-Methyltetrahydrofolate <=> L-Methionine + Tetrahydrofolate  (cytosol_0)
   Genes: fig|411469.11.peg.1984

11. ATP L methionine S adenosyltransferase, EC 2.5.1.6
   H2O + ATP + L-Methionine => Phosphate + PPi + S-Adenosyl-L-methionine + H+  (cytosol_0)
   Genes: fig|411469.11.peg.999 or fig|411469.11.peg.3176

12. O acetyl L homoserine hydrogen sulfide S 3 amino 3 carboxypropyltransferase, EC 2.5.1.49, 4.2.99.10
   H2S + O-Acetyl-L-homoserine => Acetate + Homocysteine  (cytosol_0)
   Genes: fig|411469.11.peg.440 or fig|411469.11.peg.1657 or fig|411469.11.peg.89

13. 3-Mercaptolactate:NAD+ oxidoreductase, EC 1.1.1.27
   NAD + 3-Mercaptolactate <=> NADH + H+ + Mercaptopyruvate  (cytosol_0)
   Genes: fig|411469.11.peg.3136 or fig|411469.11.peg.1041 or fig|411469.11.peg.319 or fig|411469.11.peg.1220

14. Succinyl-CoA:L-homoserine O-succinyltransferase, EC 2.3.1.46
   Succinyl-CoA + L-Homoserine => CoA + O-Succinyl-L-homoserine  (cytosol_0)
   Genes: fig|411469.11.peg.962

15. O4 succinyl L homoserine hydrogen sulfide S 3 amino 3 carboxypropyltransferase, EC 2.5.1.-, 2.5.1.48
   H2S + O-Succinyl-L-homoserine => Succinate + Homocysteine  (cytosol_0)
   Genes: fig|411469.11.peg.440 or fig|411469.11.peg.89 or fig|411469.11.peg.1657

16. S-Adenosyl-L-homocysteine hydrolase, EC 3.3.1.1
   S-Adenosyl-homocysteine + H2O => Adenosine + Homocysteine  (cytosol_0)
   Genes: unknown gene

Genes: fig|411469.11.peg.42, fig|411469.11.peg.2942, fig|411469.11.peg.95, fig|411469.11.peg.441, fig|411469.11.peg.440, fig|411469.11.peg.89, fig|411469.11.peg.1657, fig|411469.11.peg.999, fig|411469.11.peg.3176, fig|411469.11.peg.450, fig|411469.11.peg.80, fig|411469.11.peg.1436, fig|411469.11.peg.3136, fig|411469.11.peg.1041, fig|411469.11.peg.319, fig|411469.11.peg.1220, fig|411469.11.peg.343, fig|411469.11.peg.1984, fig|411469.11.peg.962